One subsystem of C3M06 (sirno/niche_expansion_data), a genome-scale metabolic model of an organism or community that the file does not name: 4 reactions and 4 genes.
The model file names no subsystems; reactions are grouped by the subsystem or pathway that their identifiers have in BiGG, VMH, KEGG or MetaCyc, so a group may be only a fragment of its pathway.

reaction | equation | compartment | EC | gene rule | PMID
Adenylate kinase (d form) | DAMP + DATP ⇌ 2 DADP | cytosol | - | SEED_fig_6666666_289278_peg_3309 | -
Adenylate kinase | CMP + CTP ⇌ 2 CDP | cytosol | - | SEED_fig_6666666_289278_peg_3151 | -
Adenylate kinase | CTP + DCMP ⇌ CDP + DCDP | cytosol | - | SEED_fig_6666666_289278_peg_3151 | -
Sulfate adenylyltransferase | ATP + H+ + Sulfate → Adenosine 5'-phosphosulfate + Diphosphate | cytosol | 2.7.7.4 | SEED_fig_6666666_289278_peg_3162 or SEED_fig_6666666_289278_peg_52 | -

Genes: SEED_fig_6666666_289278_peg_3309, SEED_fig_6666666_289278_peg_3151, SEED_fig_6666666_289278_peg_3162, SEED_fig_6666666_289278_peg_52

Subsystem: Nucleotides